Pathway: Pyrimidine metabolism - Streptococcus suis JS14 (serotype 14)
KEGG pathway sui00240
Organism: Streptococcus suis JS14 (serotype 14) (Prokaryotes > Bacteria > Bacilli > Streptococcus)
Genes are placed on KEGG's reference pathway by orthology. The organism may not use every step.
Class: Metabolism > Nucleotide metabolism

Pyrimidine deoxyribonucleotide biosynthesis, UDP => dTTP (module M00938, complete in this genome):
1. UDP => dUDP. dUDP + Thioredoxin disulfide + H2O <=> Thioredoxin + UDP (R02018, EC 1.17.4.1). Catalysed by ribonucleoside-diphosphate reductase alpha chain: SSUJS14_1172; ribonucleoside-diphosphate reductase beta chain: nrdF (SSUJS14_1174).
2. dUDP <=> dUTP. ATP + dUDP <=> ADP + dUTP (R02331, EC 2.7.4.6). Catalysed by nucleoside-diphosphate kinase: ndk (SSUJS14_0922).
3. dUTP => dUMP. dUTP + H2O <=> dUMP + Diphosphate (R02100, EC 3.6.1.23). Catalysed by dUTP diphosphatase: dut (SSUJS14_1993).
4. dUMP => dTMP. dUMP + 5,10-Methylenetetrahydrofolate <=> Dihydrofolate + dTMP (R02101, EC 2.1.1.45). Catalysed by thymidylate synthase: thyA (SSUJS14_0917).
5. dTMP => dTDP. ATP + dTMP <=> ADP + dTDP (R02094, EC 2.7.4.9). Catalysed by dTMP kinase: SSUJS14_0750.
6. dTDP <=> dTTP. ATP + dTDP <=> ADP + dTTP (R02093, EC 2.7.4.6). Catalysed by nucleoside-diphosphate kinase: ndk.

Pyrimidine ribonucleotide biosynthesis, UMP => UDP/UTP,CDP/CTP (module M00052, complete in this genome):
1. UMP <=> UDP. ATP + UMP <=> ADP + UDP (R00158, EC 2.7.4.22). Catalysed by uridylate kinase: pyrH (SSUJS14_1289).
2. UDP <=> UTP. ATP + UDP <=> ADP + UTP (R00156, EC 2.7.4.6). Catalysed by nucleoside-diphosphate kinase: ndk.
3. UTP => CTP. ATP + UTP + Ammonia <=> ADP + Orthophosphate + CTP (R00571, EC 6.3.4.2). Catalysed by CTP synthase: pyrG (SSUJS14_0319). Alternatively: ATP + UTP + L-Glutamine + H2O <=> ADP + Orthophosphate + CTP + L-Glutamate (R00573, EC 6.3.4.2). Catalysed by CTP synthase: pyrG.
4. CTP <=> CDP. ATP + CDP <=> ADP + CTP (R00570, EC 2.7.4.6). Catalysed by nucleoside-diphosphate kinase: ndk.

Deoxyribonucleotide biosynthesis, ADP/GDP/CDP/UDP => dATP/dGTP/dCTP/dUTP (module M00053, complete in this genome):
1. ADP => dADP. dADP + Thioredoxin disulfide + H2O <=> Thioredoxin + ADP (R02017, EC 1.17.4.1). Catalysed by ribonucleoside-diphosphate reductase alpha chain: SSUJS14_1172; ribonucleoside-diphosphate reductase beta chain: nrdF.
2. dADP => dATP. ATP + dADP <=> ADP + dATP (R01137, EC 2.7.4.6). Catalysed by nucleoside-diphosphate kinase: ndk.
3. New starting compound: GDP => dGDP. dGDP + Thioredoxin disulfide + H2O <=> GDP + Thioredoxin (R02019, EC 1.17.4.1). Catalysed by ribonucleoside-diphosphate reductase alpha chain: SSUJS14_1172; ribonucleoside-diphosphate reductase beta chain: nrdF.
4. dGDP => dGTP. ATP + dGDP <=> ADP + dGTP (R01857, EC 2.7.4.6). Catalysed by nucleoside-diphosphate kinase: ndk.
5. New starting compound: CDP => dCDP. dCDP + Thioredoxin disulfide + H2O <=> Thioredoxin + CDP (R02024, EC 1.17.4.1). Catalysed by ribonucleoside-diphosphate reductase alpha chain: SSUJS14_1172; ribonucleoside-diphosphate reductase beta chain: nrdF.
6. dCDP <=> dCTP. ATP + dCDP <=> ADP + dCTP (R02326, EC 2.7.4.6). Catalysed by nucleoside-diphosphate kinase: ndk.
7. New starting compound: UDP => dUDP. Reaction R02018 (SSUJS14_1172, nrdF), as in step 1 of module M00938.
8. dUDP <=> dUTP. Reaction R02331 (ndk), as in step 2 of module M00938.

De novo pyrimidine biosynthesis, glutamine (+ PRPP) => UMP (module M00051, partly present):
1. L-Glutamine => Carbamoyl phosphate. 2 ATP + L-Glutamine + HCO3- + H2O <=> 2 ADP + Orthophosphate + L-Glutamate + Carbamoyl phosphate (R00575, EC 6.3.5.5). Catalysed by carbamoyl-phosphate synthase large subunit: carB (SSUJS14_0875); carbamoyl-phosphate synthase small subunit: SSUJS14_0874.
2. Carbamoyl phosphate => N-Carbamoyl-L-aspartate. Carbamoyl phosphate + L-Aspartate <=> Orthophosphate + N-Carbamoyl-L-aspartate (R01397, EC 2.1.3.2). Catalysed by aspartate carbamoyltransferase catalytic subunit: pyrB (SSUJS14_0873).
3. N-Carbamoyl-L-aspartate <=> (S)-Dihydroorotate. (S)-Dihydroorotate + H2O <=> N-Carbamoyl-L-aspartate (R01993, EC 3.5.2.3). Catalysed by dihydroorotase: pyrC (SSUJS14_0988).
4. (S)-Dihydroorotate <=> Orotate. (S)-Dihydroorotate + Fumarate <=> Orotate + Succinate (R01867, EC 1.3.98.1). Catalysed by dihydroorotate dehydrogenase (fumarate): SSUJS14_0240. Alternatively: (S)-Dihydroorotate + NAD+ <=> Orotate + H+ + NADH (R01869, EC 1.3.1.14). Catalysed by dihydroorotate dehydrogenase electron transfer subunit: pyrK (SSUJS14_0995); dihydroorotate dehydrogenase (NAD+) catalytic subunit: SSUJS14_0994.
5. Orotate + 5-Phospho-alpha-D-ribose 1-diphosphate <=> Orotidine 5'-phosphate. Orotidine 5'-phosphate + Diphosphate <=> Orotate + 5-Phospho-alpha-D-ribose 1-diphosphate (R01870, EC 2.4.2.10). Catalysed by orotate phosphoribosyltransferase: pyrE (SSUJS14_0991).
6. Orotidine 5'-phosphate => UMP. Orotidine 5'-phosphate <=> UMP + CO2 (R00965, EC 4.1.1.23). Catalysed by orotidine-5'-phosphate decarboxylase: SSUJS14_0993.

Further reactions:
3-Oxopropanoate => 3-Hydroxypropanoate. 3-Hydroxypropanoate + NADP+ <=> 3-Oxopropanoate + NADPH + H+ (R09289, EC 1.1.1.-). Catalysed by 3-hydroxy acid dehydrogenase / malonic semialdehyde reductase: SSUJS14_0936.
Uracil => UMP. UMP + Diphosphate <=> Uracil + 5-Phospho-alpha-D-ribose 1-diphosphate (R00966, EC 2.4.2.9). Catalysed by uracil phosphoribosyltransferase: upp (SSUJS14_1519); pyrimidine operon attenuation protein / uracil phosphoribosyltransferase: SSUJS14_0872.
UMP => Uridine. UMP + H2O <=> Uridine + Orthophosphate (R00963, EC 3.1.3.5, 3.1.3.-). Catalysed by 2',3'-cyclic-nucleotide 2'-phosphodiesterase / 3'-nucleotidase / 5'-nucleotidase: sntC (SSUJS14_0987); 5'-nucleotidase / UDP-sugar diphosphatase: SSUJS14_2070; pyrimidine 5'-nucleotidase: SSUJS14_0830.
Uridine => UMP. ATP + Uridine <=> ADP + UMP (R00964, EC 2.7.1.48). Catalysed by uridine kinase: SSUJS14_1601.
Uridine => UMP. UTP + Uridine <=> UDP + UMP (R00967). Catalysed by uridine kinase: SSUJS14_1601.
Uridine => UMP. GTP + Uridine <=> GDP + UMP (R00968, EC 2.7.1.48). Catalysed by uridine kinase: SSUJS14_1601.
Uridine => UMP. ITP + Uridine <=> IDP + UMP (R00970). Catalysed by uridine kinase: SSUJS14_1601.
Uridine <=> Uracil. Uridine + Orthophosphate <=> Uracil + alpha-D-Ribose 1-phosphate (R01876, EC 2.4.2.2, 2.4.2.3). Catalysed by pyrimidine-nucleoside phosphorylase: SSUJS14_1062; uridine phosphorylase: SSUJS14_0825.
Uridine => UMP. dGTP + Uridine <=> dGDP + UMP (R01880). Catalysed by uridine kinase: SSUJS14_1601.
Uridine => UMP. dTTP + Uridine <=> dTDP + UMP (R02097). Catalysed by uridine kinase: SSUJS14_1601.
Uridine => UMP. dCTP + Uridine <=> dCDP + UMP (R02327). Catalysed by uridine kinase: SSUJS14_1601.
Uridine => UMP. dUTP + Uridine <=> dUDP + UMP (R02332). Catalysed by uridine kinase: SSUJS14_1601.
dUMP => dUDP. ATP + dUMP <=> ADP + dUDP (R02098, EC 2.7.4.9). Catalysed by dTMP kinase: SSUJS14_0750.
dUMP => Deoxyuridine. dUMP + H2O <=> Deoxyuridine + Orthophosphate (R02102, EC 3.1.3.5, 3.1.3.-). Catalysed by 2',3'-cyclic-nucleotide 2'-phosphodiesterase / 3'-nucleotidase / 5'-nucleotidase: sntC; 5'-nucleotidase / UDP-sugar diphosphatase: SSUJS14_2070; pyrimidine 5'-nucleotidase: SSUJS14_0830.
Deoxyuridine => dUMP. ATP + Deoxyuridine <=> ADP + dUMP (R02099, EC 2.7.1.21). Catalysed by thymidine kinase: SSUJS14_0928.
Deoxyuridine <=> Uracil. Deoxyuridine + Orthophosphate <=> Uracil + 2-Deoxy-D-ribose 1-phosphate (R02484, EC 2.4.2.2, 2.4.2.3). Catalysed by pyrimidine-nucleoside phosphorylase: SSUJS14_1062; uridine phosphorylase: SSUJS14_0825.
dTMP => Thymidine. dTMP + H2O <=> Thymidine + Orthophosphate (R01569, EC 3.1.3.5, 3.1.3.-). Catalysed by 2',3'-cyclic-nucleotide 2'-phosphodiesterase / 3'-nucleotidase / 5'-nucleotidase: sntC; 5'-nucleotidase / UDP-sugar diphosphatase: SSUJS14_2070; pyrimidine 5'-nucleotidase: SSUJS14_0830.
Thymidine => dTMP. ATP + Thymidine <=> ADP + dTMP (R01567, EC 2.7.1.21). Catalysed by thymidine kinase: SSUJS14_0928.
Thymidine <=> Thymine + 2-Deoxy-D-ribose 1-phosphate. Thymidine + Orthophosphate <=> Thymine + 2-Deoxy-D-ribose 1-phosphate (R01570, EC 2.4.2.2). Catalysed by pyrimidine-nucleoside phosphorylase: SSUJS14_1062.
dTTP => dTMP. dTTP + H2O <=> dTMP + Diphosphate (R11323, EC 3.6.1.-). Catalysed by nucleoside triphosphate pyrophosphatase: SSUJS14_0986.
UTP => UMP. UTP + H2O <=> UMP + Diphosphate (R00662, EC 3.6.1.-). Catalysed by nucleoside triphosphate pyrophosphatase: SSUJS14_0986.
UTP => dUTP. UTP + Formate <=> dUTP + CO2 + H2O (R11635, EC 1.1.98.6). Catalysed by ribonucleoside-triphosphate reductase (formate): nrdD (SSUJS14_2072).
CTP => CMP. CTP + H2O <=> CMP + Diphosphate (R00515, EC 3.6.1.-). Catalysed by nucleoside triphosphate pyrophosphatase: SSUJS14_0986.
Cytosine <=> Cytidine. Cytidine + Orthophosphate <=> Cytosine + alpha-D-Ribose 1-phosphate (R02296, EC 2.4.2.2). Catalysed by pyrimidine-nucleoside phosphorylase: SSUJS14_1062.
Cytidine => CMP. ATP + Cytidine <=> ADP + CMP (R00513, EC 2.7.1.48). Catalysed by uridine kinase: SSUJS14_1601.
CMP => Cytidine. CMP + H2O <=> Cytidine + Orthophosphate (R00511, EC 3.1.3.5, 3.1.3.-). Catalysed by 2',3'-cyclic-nucleotide 2'-phosphodiesterase / 3'-nucleotidase / 5'-nucleotidase: sntC; 5'-nucleotidase / UDP-sugar diphosphatase: SSUJS14_2070; pyrimidine 5'-nucleotidase: SSUJS14_0830.
Cytidine => CMP. UTP + Cytidine <=> UDP + CMP (R00516). Catalysed by uridine kinase: SSUJS14_1601.
CMP <=> CDP. ATP + CMP <=> ADP + CDP (R00512, EC 2.7.4.25). Catalysed by CMP/dCMP kinase: cmk (SSUJS14_1237).
dCMP => dUMP. dCMP + H2O <=> dUMP + Ammonia (R01663, EC 3.5.4.12). Catalysed by dCMP deaminase: SSUJS14_1592.
dCMP => Deoxycytidine. dCMP + H2O <=> Deoxycytidine + Orthophosphate (R01664, EC 3.1.3.5, 3.1.3.-). Catalysed by 2',3'-cyclic-nucleotide 2'-phosphodiesterase / 3'-nucleotidase / 5'-nucleotidase: sntC; 5'-nucleotidase / UDP-sugar diphosphatase: SSUJS14_2070; pyrimidine 5'-nucleotidase: SSUJS14_0830.
dCMP <=> dCDP. ATP + dCMP <=> ADP + dCDP (R01665, EC 2.7.4.25). Catalysed by CMP/dCMP kinase: cmk.
2'-Deoxy-5-hydroxymethylcytidine-5'-diphosphate => 2'-Deoxy-5-hydroxymethylcytidine-5'-triphosphate. 2'-Deoxy-5-hydroxymethylcytidine-5'-diphosphate + ATP <=> 2'-Deoxy-5-hydroxymethylcytidine-5'-triphosphate + ADP (R00139, EC 2.7.4.6). Catalysed by nucleoside-diphosphate kinase: ndk.
Deoxycytidine => Deoxyuridine. Deoxycytidine + H2O <=> Deoxyuridine + Ammonia (R02485, EC 3.5.4.5). Catalysed by cytidine deaminase: SSUJS14_1060.
Cytidine => CMP. GTP + Cytidine <=> GDP + CMP (R00517, EC 2.7.1.48). Catalysed by uridine kinase: SSUJS14_1601.
Cytidine => CMP. dATP + Cytidine <=> dADP + CMP (R01548). Catalysed by uridine kinase: SSUJS14_1601.
Cytidine => Uridine. Cytidine + H2O <=> Uridine + Ammonia (R01878, EC 3.5.4.5). Catalysed by cytidine deaminase: SSUJS14_1060.
Cytidine => CMP. dGTP + Cytidine <=> dGDP + CMP (R02091). Catalysed by uridine kinase: SSUJS14_1601.
Cytidine => CMP. dCTP + Cytidine <=> dCDP + CMP (R02371). Catalysed by uridine kinase: SSUJS14_1601.
Cytidine => CMP. dUTP + Cytidine <=> dUDP + CMP (R02372). Catalysed by uridine kinase: SSUJS14_1601.
CTP => dCTP. CTP + Formate <=> dCTP + CO2 + H2O (R11636, EC 1.1.98.6). Catalysed by ribonucleoside-triphosphate reductase (formate): nrdD.
2',3'-Cyclic UMP => 3'-UMP. 2',3'-Cyclic UMP + H2O <=> 3'-UMP (R03538, EC 3.1.4.16). Catalysed by 2',3'-cyclic-nucleotide 2'-phosphodiesterase / 3'-nucleotidase: cpdB (SSUJS14_2051); 2',3'-cyclic-nucleotide 2'-phosphodiesterase / 3'-nucleotidase / 5'-nucleotidase: sntC.
3'-UMP => Uridine. 3'-UMP + H2O <=> Uridine + Orthophosphate (R01877, EC 3.1.3.6). Catalysed by 2',3'-cyclic-nucleotide 2'-phosphodiesterase / 3'-nucleotidase: cpdB; 2',3'-cyclic-nucleotide 2'-phosphodiesterase / 3'-nucleotidase / 5'-nucleotidase: sntC.
2',3'-Cyclic CMP => 3'-CMP. 2',3'-Cyclic CMP + H2O <=> 3'-CMP (R03929, EC 3.1.4.16). Catalysed by 2',3'-cyclic-nucleotide 2'-phosphodiesterase / 3'-nucleotidase: cpdB; 2',3'-cyclic-nucleotide 2'-phosphodiesterase / 3'-nucleotidase / 5'-nucleotidase: sntC.
3'-CMP => Cytidine. 3'-CMP + H2O <=> Cytidine + Orthophosphate (R02370, EC 3.1.3.6). Catalysed by 2',3'-cyclic-nucleotide 2'-phosphodiesterase / 3'-nucleotidase: cpdB; 2',3'-cyclic-nucleotide 2'-phosphodiesterase / 3'-nucleotidase / 5'-nucleotidase: sntC.

Compounds on the reference map, across all species:
UDP; DNA; RNA; CMP; CTP; L-Glutamine; UTP; Urea; beta-Alanine; UMP; Uracil; CDP; 5-Phospho-alpha-D-ribose 1-diphosphate; Carbamoyl phosphate; Thymine; Thymidine; 3-Oxopropanoate; dCMP; Orotate; Uridine; (S)-Dihydroorotate; dTDP; dTMP; dUMP; Cytosine; Malonate; 5,6-Dihydrouracil; N-Carbamoyl-L-aspartate; dCTP; dTTP; dUTP; Cytidine; Deoxyuridine; 2-Deoxy-D-ribose 1-phosphate; dCDP; Barbiturate; Deoxycytidine; 3',5'-Cyclic CMP; 3-Hydroxypropanoate; Orotidine 5'-phosphate; Pseudouridine 5'-phosphate; (R)-3-Amino-2-methylpropanoate; dUDP; 3'-UMP; Carbamate; Pseudouridine; Methylmalonate; 2',3'-Cyclic CMP; 2',3'-Cyclic UMP; 5-Methylcytosine; 3-Ureidopropionate; 5-Hydroxymethyldeoxycytidylate; 5-Methylbarbiturate; 3'-CMP; P1,P4-Bis(5'-uridyl) tetraphosphate; 2'-Deoxy-5-hydroxymethylcytidine-5'-diphosphate; 2'-Deoxy-5-hydroxymethylcytidine-5'-triphosphate; 3-Oxo-3-ureidopropanoate; (Z)-3-Ureidoacrylate peracid; (Z)-3-Peroxyaminoacrylate; Aminoacrylate; Ureidoacrylate; 3-Oxo-3-ureidoisobutyrate; (R)-5,6-Dihydrothymine; (R)-3-Ureidoisobutyrate; 3',5'-Cyclic UMP

Modules complete in this genome:
Pyrimidine ribonucleotide biosynthesis, UMP => UDP/UTP,CDP/CTP (M00052)
Deoxyribonucleotide biosynthesis, ADP/GDP/CDP/UDP => dATP/dGTP/dCTP/dUTP (M00053)
Pyrimidine deoxyribonucleotide biosynthesis, UDP => dTTP (M00938)

Related pathways:
Pentose phosphate pathway; Arginine biosynthesis; Alanine, aspartate and glutamate metabolism; Valine, leucine and isoleucine degradation
